One subsystem of AGORA2 Escherichia coli KTE93, a genome-scale metabolic model of Escherichia coli KTE93, version 2.01: 15 reactions and 22 genes.

reaction | equation | compartment | EC | gene rule | PMID
galactose-6-phosphate isomerase | 6-Phospho-D-galactose <=> D-Tagatose 6-phosphate | cytosol | 5.3.1.26 | A1WE_RS22170 or WP_000151721.1 | -
Galactitol-1-phosphate dehydrogenase | Galactitol 1-phosphate + Nicotinamide adenine dinucleotide <=> proton + Nicotinamide adenine dinucleotide - reduced + D-Tagatose 6-phosphate | cytosol | 1.1.1.251 | (A1WE_RS11685 or WP_000844241.1) or (WP_000844241.1 or A1WE_RS11685) | -
galactonate dehydratase | D-Galactonate => 2-Dehydro-3-deoxy-D-galactonate + Water | cytosol | 4.2.1.6 | A1WE_RS03295 or A1WE_RS03295 | -
2-dehydro-3-deoxygalactonokinase | 2-Dehydro-3-deoxy-D-galactonate + ATP => 2-Dehydro-3-deoxy-D-galactonate 6-phosphate + ADP + proton | cytosol | 2.7.1.58 | A1WE_RS02525 or A1WE_RS03285 | -
2-dehydro-3-deoxy-6-phosphogalactonate aldolase | 2-Dehydro-3-deoxy-D-galactonate 6-phosphate <=> Glyceraldehyde 3-phosphate + Pyruvate | cytosol | 4.1.2.21 | (A1WE_RS03290 or A1WE_RS02530) or A1WE_RS06445 | -
Tagatose-bisphosphate aldolase | D-Tagatose 1,6-biphosphate <=> Dihydroxyacetone phosphate + Glyceraldehyde 3-phosphate | cytosol | 4.1.2.40 | A1WE_RS06085 | -
galactitol-1-phosphate:NAD+ oxidoreductase | Galactitol 1-phosphate + Nicotinamide adenine dinucleotide <=> L-Tagatose 6-phosphate + Nicotinamide adenine dinucleotide - reduced | cytosol | - | A1WE_RS11685 or WP_000844241.1 | -
3-Ketolactose galactohydrolase | 3-Ketolactose + Water <=> 3-Keto-beta-D-galactose + beta D-glucose | cytosol | - | A1WE_RS20850 | -
b-galactosidase | Water + Lactose => D-Galactose + D-glucose | cytosol | 3.2.1.23 | A1WE_RS20850 or A1WE_RS20850 | -
Galactokinase | ATP + D-Galactose => ADP + D-galactopyranose 1-phosphate + proton | cytosol | 2.7.1.6 | WP_000053414.1 or A1WE_RS17860 | -
Galactose-1-Phosphate Uridylyltransferase | D-galactopyranose 1-phosphate + proton + UTP <=> Diphosphate + UDP-D-galactose(2-) | cytosol | 2.7.7.10, 2.7.7.64 | WP_000191520.1 or A1WE_RS17855 | -
UDPglucose 4-Epimerase | UDPglucose <=> UDP-D-galactose(2-) | cytosol | 5.1.3.2 | A1WE_RS17850 or WP_001265443.1 | -
UDPglucose-Hexose-1-Phosphate Uridylyltransferase | D-galactopyranose 1-phosphate + UDPglucose <=> D-Glucose 1-phosphate + UDP-D-galactose(2-) | cytosol | 2.7.7.12 | - | -
UTP-Glucose-1-Phosphate Uridylyltransferase | D-Glucose 1-phosphate + proton + UTP <=> Diphosphate + UDPglucose | cytosol | 2.7.7.9 | WP_000718995.1 or A1WE_RS15780 or A1WE_RS11895 | -
1,4-Lactone hydroxyacylhydrolase | 1,4-Lactone + Water <=> 4-Hydroxyacid + proton | cytosol | - | WP_000635528.1 | -

Subsystem: Galactose metabolism